BA (cumbof/muODE): UTP and CTP dephosphorylation II
Organism: an organism or community that the file does not name
3 reactions and 3 genes.

reaction | equation | compartment | EC | gene rule | PMID
ATP phosphohydrolase (protein-secreting) | H2O + ATP → Phosphate + H+ + ADP | cytosol | 7.1.2.2 | AP009256_1_1484 or AP009256_1_1642 | -
UTP:ammonia ligase(ADP-forming) | ATP + NH3 + UTP → Phosphate + 2 H+ + ADP + CTP | cytosol | 6.3.4.2 | AP009256_1_732 | -
UTP:L-glutamine amido-ligase (ADP-forming) | H2O + ATP + L-Glutamine + UTP → Phosphate + 2 H+ + ADP + L-Glutamate + CTP | cytosol | 6.3.4.2 | AP009256_1_732 | -